glyoxylate assimilation in Roseibium suaedae
Subsystem of Roseibium_suaedae (AuReMe/HoloInteract), a genome-scale metabolic model of Roseibium suaedae. It holds 3 reactions and 6 genes.

1. carbonate dehydratase
   hydrogencarbonate + H+ <-> CO2 + H2O  (cytosol)
   Genes: (BUA94_RS01665) or (BUA94_RS18540) or (BUA94_RS09940)

2. acetyl-CoA carboxylase biotin carboxylase subunit
   hydrogencarbonate + a [biotin carboxyl-carrier-protein dimer]-N6-biotinyl-L-lysine + ATP -> phosphate + a [carboxyl-carrier protein dimer]-N6-carboxybiotinyl-L-lysine + ADP + H+  (cytosol)
   Genes: (BUA94_RS19715) or (BUA94_RS07495)

3. acetyl-CoA carboxylase, carboxyltransferase subunit beta
   acetyl-CoA + a [carboxyl-carrier protein dimer]-N6-carboxybiotinyl-L-lysine -> malonyl-CoA + a [biotin carboxyl-carrier-protein dimer]-N6-biotinyl-L-lysine  (cytosol)
   Genes: BUA94_RS16880